One subsystem of SRR9275130.asm1 (Gibbons-Lab/2021_microbiome_course_data), a genome-scale metabolic model of an organism or community that the file does not name: 5 reactions and 4 genes.
The model file names no subsystems; reactions are grouped by the subsystem or pathway that their identifiers have in BiGG, VMH, KEGG or MetaCyc, so a group may be only a fragment of its pathway.

1. 4HGLSD, EC 1.2.1.88
   L 4 Hydroxyglutamate semialdehyde + H2O + NAD+ ⇌ L erythro 4 Hydroxyglutamate + 2 H+ + NADH  (cytosol)
   Genes: k141_218_44
   Rhea 31243, 31244; KEGG R05051; MetaNetX MNXR95015

2. Dehydroglycine Hydratase
   Dehydroglycine + H2O + H+ → Glyoxylate + Ammonium  (cytosol)
   Genes: none (spontaneous)

3. Glycolate dehydrogenase (NAD), EC 1.1.1.26, 1.1.1.29, 1.1.1.79
   Glyoxylate + H+ + NADH → Glycolate + NAD+  (cytosol)
   Genes: k141_165_14 or k141_228_79
   Rhea 18229, 18230; KEGG R00717; MetaNetX MNXR100331

4. Glycolate dehydrogenase (NADP), EC 1.1.1.79
   Glyoxylate + H+ + NADPH → Glycolate + NADP+  (cytosol)
   Genes: k141_228_79
   Rhea 10992, 10993; KEGG R00465; MetaNetX MNXR100332

5. Glycerate kinase, EC 2.7.1.31
   ATP + (R)-Glycerate → 3-Phospho-D-glycerate + ADP + H+  (cytosol)
   Genes: k141_73_1
   Rhea 23516, 23517; KEGG R01514; MetaNetX MNXR100328

Genes: k141_218_44, k141_73_1, k141_165_14, k141_228_79

Subsystem: Glyoxylate Metabolism